Threonine and Lysine Metabolism in an organism or community that the file does not name
Subsystem of GCF_001423985 (apachecolab/GEM-Generation-Pipeline), a genome-scale metabolic model of an organism or community that the file does not name. It holds 14 reactions and 17 genes.
The model file names no subsystems; reactions are grouped by the subsystem or pathway that their identifiers have in BiGG, VMH, KEGG or MetaCyc, so a group may be only a fragment of its pathway.

1. Aspartate kinase, EC 2.7.2.4
   L-Aspartate + ATP <=> 4-Phospho-L-aspartate + ADP  (cytosol)
   Genes: WP_056067797.1 or WP_056072340.1
   Rhea 23776, 23777; KEGG R00480; MetaNetX MNXR96085

2. Aspartate-semialdehyde dehydrogenase, EC 1.2.1.11
   L-Aspartate 4-semialdehyde + Nicotinamide adenine dinucleotide phosphate + Phosphate <=> 4-Phospho-L-aspartate + H+ + Nicotinamide adenine dinucleotide phosphate - reduced  (cytosol)
   Genes: WP_056067769.1
   Rhea 24284, 24285; KEGG R02291; MetaNetX MNXR96039

3. L-allo-threonine dehydrogenase, EC 1.1.1.381
   L-Allo-threonine + Nicotinamide adenine dinucleotide phosphate <=> L-2-Amino-3-oxobutanoate + H+ + Nicotinamide adenine dinucleotide phosphate - reduced  (cytosol)
   Genes: WP_056066897.1
   Rhea 30055, 30056; KEGG R10851; MetaNetX MNXR96121

4. Homoserine dehydrogenase (NADPH), EC 1.1.1.3
   L-Homoserine + Nicotinamide adenine dinucleotide phosphate <=> L-Aspartate 4-semialdehyde + H+ + Nicotinamide adenine dinucleotide phosphate - reduced  (cytosol)
   Genes: WP_056070399.1 or WP_056072340.1
   Rhea 15761, 15762; KEGG R01775; MetaNetX MNXR100734

5. Dihydrodipicolinate synthase
   L-Aspartate 4-semialdehyde + Pyruvate => 2,3-Dihydrodipicolinate + 2 H2O + H+  (cytosol)
   Genes: WP_056065808.1
   Rhea 14845, 14846; MetaNetX MNXR125801

6. Dihydrodipicolinate reductase (NADPH), EC 1.3.1.26
   2,3-Dihydrodipicolinate + H+ + Nicotinamide adenine dinucleotide phosphate - reduced => Nicotinamide adenine dinucleotide phosphate + 2,3,4,5-Tetrahydrodipicolinate  (cytosol)
   Genes: WP_056069642.1
   MetaNetX MNXR134418

7. Tetrahydrodipicolinate succinylase, EC 2.3.1.117
   H2O + Succinyl-CoA + 2,3,4,5-Tetrahydrodipicolinate => Coenzyme A + N-Succinyl-2-L-amino-6-oxoheptanedioate  (cytosol)
   Genes: WP_056070100.1
   Rhea 17325, 17326; KEGG R04365; MetaNetX MNXR104806

8. Succinyldiaminopimelate transaminase, EC 2.6.1.17
   2-Oxoglutarate + N-Succinyl-LL-2,6-diaminoheptanedioate <=> L-Glutamate + N-Succinyl-2-L-amino-6-oxoheptanedioate  (cytosol)
   Genes: WP_056072369.1 or WP_056072961.1
   Rhea 11960, 11961; KEGG R04475; MetaNetX MNXR104301

9. Succinyl-diaminopimelate desuccinylase, EC 3.5.1.18
   H2O + N-Succinyl-LL-2,6-diaminoheptanedioate => LL-2,6-Diaminoheptanedioate + Succinate  (cytosol)
   Rhea 22608, 22609; KEGG R02734; MetaNetX MNXR104300

10. Diaminopimelate epimerase, EC 5.1.1.7
   LL-2,6-Diaminoheptanedioate <=> Meso-2,6-Diaminoheptanedioate  (cytosol)
   Genes: WP_056069377.1
   Rhea 15393, 15394; KEGG R02735; MetaNetX MNXR97143

11. Diaminopimelate decarboxylase, EC 4.1.1.20
   Meso-2,6-Diaminoheptanedioate + H+ => CO2 + L-Lysine  (cytosol)
   Genes: WP_056067446.1 or WP_056070430.1
   Rhea 15101, 15102; KEGG R00451; MetaNetX MNXR97141

12. Lysine decarboxylase, EC 4.1.1.18
   H+ + L-Lysine => 1,5-Diaminopentane + CO2  (cytosol)
   Genes: WP_056066262.1
   Rhea 22352, 22353; KEGG R00462; MetaNetX MNXR101256

13. Threonine aldolase, EC 4.1.2.48, 4.1.2.5
   L-Threonine => Acetaldehyde + Glycine  (cytosol)
   Genes: WP_056065956.1 or WP_056073304.1
   Rhea 19625, 19626; KEGG R00751; MetaNetX MNXR104833

14. L-allo-Threonine Aldolase
   L-Allo-threonine => Acetaldehyde + Glycine  (cytosol)
   Genes: WP_056065956.1 or WP_056073304.1 or WP_056073495.1